One subsystem of SRR9220687.asm1 (Gibbons-Lab/2021_microbiome_course_data), a genome-scale metabolic model of an organism or community that the file does not name: 5 reactions and 11 genes.
The model file names no subsystems; reactions are grouped by the subsystem or pathway that their identifiers have in BiGG, VMH, KEGG or MetaCyc, so a group may be only a fragment of its pathway.

1. GABA transport via ABC system  periplasm
   4-Aminobutanoate [periplasm] + ATP [cytosol] + H2O [cytosol] => 4-Aminobutanoate [cytosol] + ADP [cytosol] + H+ [cytosol] + Phosphate [cytosol]
   Genes: k141_21_225

2. L Alaninylglutamate  LalaLglu  transport via ABC system  periplasm
   L-alanine-L-glutamate [periplasm] + ATP [cytosol] + H2O [cytosol] => L-alanine-L-glutamate [cytosol] + ADP [cytosol] + H+ [cytosol] + Phosphate [cytosol]
   Genes: (k141_12_14 and k141_14_120 and k141_14_88 and k141_21_340) or (k141_12_14 and k141_14_120 and k141_14_88 and k141_14_91 and k141_21_340) or (k141_12_14 and k141_14_120 and k141_14_88 and k141_17_33 and k141_21_340)

3. Phenylacetaldehyde transport via ABC system  periplasm
   ATP [cytosol] + H2O [cytosol] + Phenylacetaldehyde [periplasm] => ADP [cytosol] + H+ [cytosol] + Phenylacetaldehyde [cytosol] + Phosphate [cytosol]
   Genes: k141_5_14

4. Phenyl ethylamine transport via ABC system  periplasm
   ATP [cytosol] + H2O [cytosol] + Phenethylamine [periplasm] => ADP [cytosol] + H+ [cytosol] + Phenethylamine [cytosol] + Phosphate [cytosol]
   Genes: k141_5_14

5. Urea transport via ABC system (periplasm)
   ATP [cytosol] + H2O [cytosol] + Urea [periplasm] => ADP [cytosol] + H+ [cytosol] + Phosphate [cytosol] + Urea [cytosol]
   Genes: k141_15_18 and k141_15_19 and k141_15_21
   Rhea 32803, 32804; MetaNetX MNXR105155

Subsystem: Transport, ABC system